A KEGG organism pathway
Organism: Arthrobacter sp. PGP41 (Prokaryotes > Bacteria > Actinomycetota > Arthrobacter)
The steps and any description are KEGG's general ones. This genome's genes are matched to them by orthology.

Genes:
  rpoB (C3B78_14295): DNA-directed RNA polymerase subunit beta [K03043; EC 2.7.7.6]
  C3B78_14290: DNA-directed RNA polymerase subunit beta' [K03046; EC 2.7.7.6]
  C3B78_14120: DNA-directed RNA polymerase subunit alpha [K03040; EC 2.7.7.6]
  C3B78_10635: DNA-directed RNA polymerase subunit omega [K03060; EC 2.7.7.6]

The pathway described above: RNA polymerase - Arthrobacter sp. PGP41
KEGG pathway arth03020
Class: Genetic Information Processing > Transcription
